KBase model GCF_000023865.1: Arginine and proline metabolism
Organism: Saccharomonospora viridis DSM 43017
21 reactions and 23 genes.
The model file names no subsystems; reactions are grouped by the subsystem or pathway that their identifiers have in BiGG, VMH, KEGG or MetaCyc, so a group may be only a fragment of its pathway.

- H2O + L-Arginine → NH3 + Citrulline in the cytosol. L-Arginine iminohydrolase (EC 3.5.3.6), encoded by SVIR_RS00480.
- FAD + L-Proline ⇌ FADH2 + 1-Pyrroline-5-carboxylate in the cytosol. Proline dehydrogenase (EC 1.5.99.8), encoded by SVIR_RS01345.
- NADP + L-Proline ⇌ NADPH + 2 H+ + 1-Pyrroline-5-carboxylate in the cytosol. L-Proline:NADP+ 5-oxidoreductase (EC 1.5.1.2), encoded by SVIR_RS01355.
- NAD + L-Proline ⇌ NADH + 2 H+ + 1-Pyrroline-5-carboxylate in the cytosol. L-Proline:NAD+ 5-oxidoreductase (EC 1.5.1.2), encoded by SVIR_RS01355.
- 2-Oxoglutarate + N-Acetylornithine ⇌ L-Glutamate + 2-Acetamido-5-oxopentanoate in the cytosol. N2-Acetyl-L-ornithine:2-oxoglutarate aminotransferase (EC 2.6.1.11), encoded by SVIR_RS12490.
- ATP + L-Glutamate ⇌ ADP + L-Glutamyl 5-phosphate in the cytosol. ATP:L-glutamate 5-phosphotransferase (EC 2.7.2.11), encoded by SVIR_RS06115.
- Acetyl-CoA + L-Glutamate → CoA + H+ + N-Acetyl-L-glutamate in the cytosol. Acetyl-CoA:L-glutamate N-acetyltransferase (EC 2.3.1.1), encoded by SVIR_RS16300 and SVIR_RS12285.
- L-Glutamate + N-Acetylornithine ⇌ Ornithine + N-Acetyl-L-glutamate in the cytosol. N2-Acetyl-L-ornithine:L-glutamate N-acetyltransferase (EC 2.3.1.35), encoded by SVIR_RS12500 and SVIR_RS16300.
- 2-Oxoglutarate + Ornithine ⇌ L-Glutamate + L-Glutamate5-semialdehyde in the cytosol. L-Ornithine:2-oxo-acid aminotransferase (EC 2.6.1.13), encoded by SVIR_RS11695.
- L-Glutamate5-semialdehyde → H2O + H+ + 1-Pyrroline-5-carboxylate in the cytosol. L-glutamate 5-semialdehyde dehydratase (spontaneous), no gene assigned.
- H2O + NAD + L-Glutamate5-semialdehyde → NADH + L-Glutamate + 2 H+ in the cytosol. L-Glutamate 5-semialdehyde:NAD+ oxidoreductase (EC 1.2.1.88, 1.5.1.12), encoded by SVIR_RS15050.
- Ornithine + Carbamoylphosphate → Phosphate + H+ + Citrulline in the cytosol. Carbamoyl-phosphate:L-ornithine carbamoyltransferase (EC 2.1.3.3), encoded by SVIR_RS12485.
- Ornithine + H+ → CO2 + Putrescine in the cytosol. L-ornithine carboxy-lyase (putrescine-forming) (EC 4.1.1.17), no gene assigned.
- ATP + N-Acetyl-L-glutamate ⇌ ADP + n-acetylglutamyl-phosphate in the cytosol. ATP:N-acetyl-L-glutamate 5-phosphotransferase (EC 2.7.2.8), encoded by SVIR_RS12495.
- NADPH + H+ + n-acetylglutamyl-phosphate → NADP + Phosphate + 2-Acetamido-5-oxopentanoate in the cytosol. N-acetyl-L-glutamate-5-semialdehyde:NADP+ 5-oxidoreductase (phosphrylating) (EC 1.2.1.38), encoded by SVIR_RS12505.
- H2O + 4-Guanidinobutanamide → NH3 + 4-Guanidinobutanoate in the cytosol. 4-Guanidinobutanamide amidohydrolase (EC 3.5.1.4), encoded by SVIR_RS05300.
- H2O + L-Arginine → Ornithine + Urea in the cytosol. L-Arginine amidinohydrolase (EC 3.5.3.1), encoded by SVIR_RS04510.
- FAD + trans-4-Hydroxy-L-proline ⇌ FADH2 + 3-Hydroxy-L-1-pyrroline-5-carboxylate in the cytosol. trans-4-Hydroxy-L-proline:(acceptor) oxidoreductase (EC 1.5.-.-), encoded by SVIR_RS01345.
- H2O + NADP + 4-Aminobutanal → NADPH + 2 H+ + GABA in the cytosol. 4-Aminobutyraldehyde:NAD+ oxidoreductase (EC 1.2.1.3), encoded by SVIR_RS02690 and SVIR_RS02695 and SVIR_RS12060 and SVIR_RS08685 and SVIR_RS08230 and SVIR_RS18630.
- H2O + NAD + 4-Aminobutanal → NADH + 2 H+ + GABA in the cytosol. 4-aminobutanal:NAD+ 1-oxidoreductase (EC 1.2.1.-, 1.2.1.19, 1.2.1.3), encoded by SVIR_RS02690 and SVIR_RS02695 and SVIR_RS12060 and SVIR_RS08685 and SVIR_RS08230 and SVIR_RS18630.
- H2O + 3 H+ + Allophanate → 2 CO2 + 2 NH3 in the cytosol. Urea-1-carboxylate amidohydrolase (EC 3.5.1.54), encoded by SVIR_RS03040 and SVIR_RS03045.

Genes: SVIR_RS06115, SVIR_RS16300, SVIR_RS12285, SVIR_RS12500, SVIR_RS00480, SVIR_RS01345, SVIR_RS12490, SVIR_RS05300, SVIR_RS12495, SVIR_RS04510, SVIR_RS01355, SVIR_RS02690, SVIR_RS02695, SVIR_RS12060, SVIR_RS08685, SVIR_RS08230, SVIR_RS18630, SVIR_RS11695, SVIR_RS12505, SVIR_RS15050, SVIR_RS03040, SVIR_RS03045, SVIR_RS12485